AGORA2 Escherichia coli DEC13D, a genome-scale metabolic model of Escherichia coli DEC13D: subsystems with one or two reactions

Zeatin biosynthesis
1. 2-Isopentenyl-diphosphate:ATP delta2-isopentenyltransferase
   ATP + Dimethylallyl diphosphate + H+ ⇌ Isopentenyladenosine-5-triphosphate + Diphosphate  (cytosol)
   Genes: BE23_RS06610 or WP_000764731.1
2. 2-Isopentenyl-diphosphate:ADP delta2-isopentenyltransferase
   ADP + Dimethylallyl diphosphate + H+ ⇌ Isopnetenyladenosine-5-diphosphate + Diphosphate  (cytosol)
   Genes: WP_000764731.1 or BE23_RS06610

Toluene degradation
1. (3S)-3-Hydroxyacyl-CoA:NAD+ oxidoreductase
   (Hydroxymethylphenyl)succinyl-CoA + NAD+ ⇌ Benzoylsuccinyl-CoA + H+ + NADH  (cytosol)
   Genes: BE23_RS10675
2. 4-Carboxymethyl-4-methylbut-2-en-1,4-olide methylmutase
   4-Methylmuconolactone ⇌ 3-Methylmuconolactone  (cytosol)
   Genes: WP_001295318.1

Carbon fixation pathways in prokaryotes
1. 3-Hydroxypropionyl-CoA hydro-lyase
   3-hydroxypropanoyl-CoA(4-) ⇌ H2O + acryloyl-CoA(4-)  (cytosol)
   Genes: BE23_RS10675 or (BE23_RS13775 or WP_001069467.1)

Glycine, serine and threonine metabolism
1. 2-Aminobut-2-enoate aminohydrolase (spontaneous)
   2-Aminobut-2-enoate + H2O ⇌ 2-Oxobutanoate + Ammonium  (cytosol)
   Genes: BE23_RS13120

Ether lipid metabolism
1. Acyl-CoA:1-O-alk-1-enyl-glycero-3-phosphocholine 2-O-acyltransferase
   Acyl coenzyme A + 1-Alkenylglycerophosphocholine ⇌ Choline plasmalogen + CoA + H+  (cytosol)
   Genes: WP_001213855.1

Atrazine degradation
1. biuret amidohydrolase
   Biuret + H2O ⇌ Allophanate + Ammonium  (cytosol)
   Genes: BE23_RS00370 or WP_000114984.1
2. Biuret amidohydrolase
   Biuret + H2O + H+ ⇌ CO2 + Ammonium + Urea  (cytosol)
   Genes: BE23_RS00370 or WP_000114984.1

C5-branched dibasic acid metabolism
1. (3S)-citryl-CoA oxaloacetate-lyase (acetyl-CoA-forming)
   (3S)-Citryl-CoA ⇌ Acetyl-CoA + H+ + Oxaloacetate  (cytosol)
   Genes: WP_000478706.1 or BE23_RS17240

Oxidative phosphorylation
1. Cytochrome c peroxidase, EC 1.11.1.5
   2 Ferrocytochrome C + Hydrogen peroxide + 2 H+ → 2 Ferricytochrome c + 2 H2O  (cytosol)
   Genes: WP_000784825.1
2. Inorganic Diphosphatase, EC 3.6.1.1
   H2O + Diphosphate → H+ + 2 phosphate  (cytosol)
   Genes: BE23_RS00995 or WP_000055075.1

Steroid metabolism
1. 3alpha,7alpha,24-trihydroxy-5beta-cholestanoyl-CoA oxidoreductase (NAD)
   25(S)-trihydroxycoprostanoyl-CoA + NAD+ ⇌ 3a,7a-Dihydroxy-5b-24-oxocholestanoyl-CoA + H+ + NADH  (cytosol)
   Genes: BE23_RS10675
2. 11-Deoxycorticosterone ketol-isomerase
   11-deoxycorticosterone ⇌ 20-Hydroxy-3-oxopregn-4-en-21-al  (cytosol)
   Genes: WP_000724150.1 or BE23_RS08640

Biosynthesis of siderophore group nonribosomal peptides
1. isochorismatase, EC 3.3.2.1
   H2O + Isochorismate → 2,3-Dihydro-2,3-dihydroxybenzoate + Pyruvate  (cytosol)
   Genes: BE23_RS20180 or WP_001007142.1
2. 2,3-dihydro-2,3-dihydroxybenzoate dehydrogenase, EC 1.3.1.28
   2,3-Dihydro-2,3-dihydroxybenzoate + NAD+ ⇌ 2,3-Dihydroxybenzoate + H+ + NADH  (cytosol)
   Genes: BE23_RS20175

Polyketide sugar unit biosynthesis
1. CDP-4-dehydro-3,6-dideoxy-D-glucose:NAD+ 3-oxydoreductase
   CDP-4-dehydro-3-6-dideoxy-D-glucose + H2O + NAD+ ⇌ CDP-4-dehydro-6-deoxy-D-glucose + H+ + NADH  (cytosol)
   Genes: WP_000667016.1
2. CDP-4-dehydro-3,6-dideoxy-D-glucose:NADP+ 3-oxydoreductase
   CDP-4-dehydro-3-6-dideoxy-D-glucose + H2O + NADP+ ⇌ CDP-4-dehydro-6-deoxy-D-glucose + H+ + NADPH  (cytosol)
   Genes: WP_000667016.1

Nicotine degradation
1. 2,3-Dimethylmalate pyruvate-lyase
   2,3-Dimethylmalate ⇌ Propionate + Pyruvate  (cytosol)
   Genes: WP_000639991.1

Primary amine metabolism
1. NADH:trimethylamine-N-oxide oxidoreductase, irreversible
   FAD + H2O + trimethylamine → FADH2 + H+ + Trimethylamine N-oxide  (cytosol)
   Genes: BE23_RS17700 or BE23_RS13595
2. NADH:trimethylamine-N-oxide oxidorductase, irreversible
   2 H+ + NADH + Trimethylamine N-oxide → H2O + NAD+ + trimethylamine  (cytosol)
   Genes: BE23_RS17700 or BE23_RS13595

Diterpenoid biosynthesis
1. (Gibberellin-9),2-oxoglutarate:oxygen oxidoreductase (3beta-hydroxylating)
   2-Oxoglutarate + Gibberellin A9 + O2 ⇌ CO2 + Gibberellin A4 + Succinate  (cytosol)
   Genes: WP_000004027.1
2. (Gibberellin-20),2-oxoglutarate:oxygen oxidoreductase (3beta-hydroxylating)
   2-Oxoglutarate + Gibberellin 20 + O2 → CO2 + Gibberellin 1 + Succinate  (cytosol)
   Genes: WP_000004027.1

Heparan sulfate degradation
1. B-galactosidase (Lactulose)
   H2O + Lactulose → D-Fructose + D-Galactose  (cytosol)
   Genes: 868199.3.404_12.peg

tRNA Charging
1. glutamyl-tRNA reductase, EC 1.2.1.70
   L-Glutamyl-tRNA(Glu) + H+ + NADPH → L-Glutamate 1-semialdehyde + NADP+ + tRNA (Glu)  (cytosol)
   Genes: WP_000173200.1 or BE23_RS16775
2. Glutamyl-tRNA synthetase, EC 6.1.1.17
   ATP + L-glutamate + tRNA (Glu) → AMP + L-Glutamyl-tRNA(Glu) + Diphosphate  (cytosol)
   Genes: BE23_RS10445

Glycosphingolipid metabolism
1. Beta-Galactosidase, EC 3.2.1.23
   gibberellin A1(1-) + H2O → GA2 + D-Galactose  (cytosol)
   Genes: BE23_RS21300

Arachidonic acid metabolism
1. Glutathione Peroxidase, EC 1.11.1.9
   5(S)-HPETE(1-) + 2 Reduced glutathione → 5(S)-HETE + Oxidized glutathione + H2O  (cytosol)
   Genes: BE23_RS14445 or WP_001154183.1

Bile acid synthesis
1. Propanoyl Coenzyme A C-Acyltransferase cytosolic
   3a,7a-Dihydroxy-5b-24-oxocholestanoyl-CoA + CoA → chenodeoxycholoyl coenzyme a + Propanoyl-CoA  (cytosol)
   Genes: BE23_RS21310 or WP_001361018.1
2. Alcohol Dehydrogenase Bile Acid Biosynthesis
   NAD+ + 5beta-cholestane-3alpha,7alpha,26-triol ⇌ H+ + NADH + 3alpha,7alpha-dihydroxy-5beta-cholestan-26-al  (cytosol)
   Genes: BE23_RS03260 or BE23_RS04730 or WP_001345756.1 or BE23_RS21380 or BE23_RS00820 or BE23_RS16630 or WP_000737353.1

Taurine and hypotaurine metabolism
1. 3-Sulfoalanine Carboxy-Lyase, EC 4.1.1.15, 4.1.1.29
   L-cysteate(1-) + H+ → CO2 + Taurine  (cytosol)
   Genes: WP_000978647.1 or WP_001295380.1
2. L-arginine:taurine amidinotransferase
   L-arginine + Taurine ⇌ Ornithine + Taurocyamine  (cytosol)
   Genes: BE23_RS10190 or WP_000130189.1 or BE23_RS18570 or BE23_RS22875 or BE23_RS02690

Histone phosphorylation
1. [Protein]-L-serine epimerase
   Protein serine ⇌ [Protein]-D-serine  (cytosol)
   Genes: WP_000201827.1 or BE23_RS02580
2. ATP:protein-L-histidine N(pi)-phosphotransferase
   ATP + Protein histidine → ADP + H+ + Protein N-pros-phosphohistidine  (cytosol)
   Genes: WP_000095707.1 or BE23_RS06920 or BE23_RS10890

Limonene and pinene degradation
1. cis-2-Methyl-5-isopropylhexa-2,5-dienal dehydrogenase
   cis-2-Methyl-5-isopropylhexa-2,5-dienal + H2O + NAD+ ⇌ cis-2-Methyl-5-isopropylhexa-2,5-dienoic acid + 2 H+ + NADH  (cytosol)
   Genes: WP_001289162.1 or BE23_RS05530 or WP_000799956.1
2. trans-2-Methyl-5-isopropylhexa-2,5-dienal dehydrogenase
   H2O + NAD+ + trans-2-Methyl-5-isopropylhexa-2,5-dienal ⇌ 2 H+ + NADH + trans-2-Methyl-5-isopropylhexa-2,5-dienoic acid  (cytosol)
   Genes: WP_001289162.1 or WP_000799956.1 or BE23_RS05530

Naphthalene degradation
1. Spore photoproduct lyase (EC 4.1.99.-)
   2-Methylnaphthalene + Fumarate → Naphthyl-2-methyl-succinic acid  (cytosol)
   Genes: WP_001076997.1
2. Acetyl-CoA:acetoacetyl-CoA transferase, alpha subunit (EC 2.8.3.8), EC 2.8.3.-
   Naphthyl-2-methyl-succinic acid + Succinyl-CoA ⇌ Naphthyl-2-methyl-succinyl-CoA + Succinate  (cytosol)
   Genes: (BE23_RS11510 or BE23_RS14535) and (BE23_RS14535 or BE23_RS11505)

D-Arginine and D-ornithine metabolism
1. Ornithine racemase
   Ornithine ⇌ D-ornithinium(1+)  (cytosol)
   Genes: BE23_RS10675

Cyanoamino acid metabolism
1. (Z)-phenylacetaldehyde-oxime hydro-lyase
   (Z)-Phenylacetaldehyde oxime ⇌ Benzyl cyanide + H2O  (cytosol)
   Genes: BE23_RS16880 or BE23_RS02115 or WP_000197825.1

CoA catabolism
1. (R)-Pantetheine Amidohydrolase, EC 3.5.1.92
   H2O + pantetheine → cysteaminium + (R)-Pantothenate  (cytosol)
   Genes: WP_000368492.1 or BE23_RS14275
2. ATP:Pantothenate 4-Phosphotransferase, EC 2.7.1.33
   N-[(R)-pantothenoyl]-L-cysteinate + ATP ⇌ N-((R)-4-Phosphopantothenoyl)-L-cysteine + ADP + H+  (cytosol)
   Genes: BE23_RS02545

Lipoate metabolism
1. RE1944, EC 2.3.1.65
   ATP + Lipoate ⇌ lipoyl-AMP(1-) + Diphosphate  (cytosol)
   Genes: BE23_RS22990 or BE23_RS22995

Phosphatidylinositol phosphate metabolism
1. RE3270C
   H2O + 1-phosphatidyl-1D-myo-inositol 3-phosphate(3-) ⇌ 1-phosphatidyl-1D-myo-inositol(1-) + phosphate  (cytosol)
   Genes: WP_000106840.1

Carbon fixation in photosynthetic organisms
1. Sedoheptulose 1,7-bisphosphate 1-phosphohydrolase
   H2O + Sedoheptulose 1,7-bisphosphate → phosphate + Sedoheptulose 7-phosphate  (cytosol)
   Genes: BE23_RS12480

Isoquinoline alkaloid biosynthesis
1. S-Adenosyl-L-methionine:unsaturated-phospholipid methyltransferase
   S-Adenosyl-L-methionine + Phospholipid olefinic fatty acid ⇌ S-Adenosyl-L-homocysteine + H+ + Phospholipid methylene fatty acid  (cytosol)
   Genes: BE23_RS03490

Selenoamino acid metabolism
1. Se-Adenosylselenohomocysteine Hydrolase, EC 3.3.1.1
   H2O + Se-Adenosylselenohomocysteine → Adenosine + Selenohomocysteine  (cytosol)
   Genes: WP_001007142.1
2. Selenophosphate Synthase, EC 2.7.9.3
   ATP + H2O + Selenide → AMP + phosphate + Selenophosphate  (cytosol)
   Genes: BE23_RS14175 or (WP_001299203.1 or WP_000371934.1)